Thiamine metabolism - Mycobacterium sp. JS623
KEGG pathway msa00730
Organism: Mycobacterium sp. JS623 (Prokaryotes > Bacteria > Actinomycetota > Mycobacterium)
The steps and any description are KEGG's general ones. This genome's genes are matched to them by orthology.
Class: Metabolism > Metabolism of cofactors and vitamins

Thiamine biosynthesis, prokaryotes, AIR (+ DXP/glycine) => TMP/TPP (module M00895, partly present)
1) Sulfur-carrier protein => Adenylyl-[sulfur-carrier protein]. Reaction R07459. No gene is listed for this step.
2) Adenylyl-[sulfur-carrier protein] => Thiocarboxy-[sulfur-carrier protein]. Reaction R07461. No gene is listed for this step.
3) New starting compound: Glycine => Iminoglycine. Glycine + Oxygen <=> Iminoglycine + Hydrogen peroxide (R07463, EC 1.4.3.19). Catalysed by glycine oxidase: Mycsm_00431.
4) 1-Deoxy-D-xylulose 5-phosphate + Iminoglycine + Thiocarboxy-[sulfur-carrier protein] => 2-[(2R,5Z)-2-Carboxy-4-methylthiazol-5(2H)-ylidene]ethyl phosphate. 1-Deoxy-D-xylulose 5-phosphate + Iminoglycine + Thiocarboxy-[sulfur-carrier protein] <=> 2-[(2R,5Z)-2-Carboxy-4-methylthiazol-5(2H)-ylidene]ethyl phosphate + Sulfur-carrier protein + 2 H2O (R10247, EC 2.8.1.10). Catalysed by thiazole synthase: Mycsm_00433.
5) 2-[(2R,5Z)-2-Carboxy-4-methylthiazol-5(2H)-ylidene]ethyl phosphate => 2-(2-Carboxy-4-methylthiazol-5-yl)ethyl phosphate. Reaction R09977. No gene is listed for this step.
6) New starting compound: Aminoimidazole ribotide => 4-Amino-2-methyl-5-(phosphooxymethyl)pyrimidine. Aminoimidazole ribotide + S-Adenosyl-L-methionine <=> 4-Amino-2-methyl-5-(phosphooxymethyl)pyrimidine + 5'-Deoxyadenosine + L-Methionine + Formate + CO (R03472, EC 4.1.99.17). Catalysed by phosphomethylpyrimidine synthase: Mycsm_00451.
7) 4-Amino-2-methyl-5-(phosphooxymethyl)pyrimidine => 4-Amino-5-hydroxymethyl-2-methylpyrimidine diphosphate. ATP + 4-Amino-2-methyl-5-(phosphooxymethyl)pyrimidine <=> ADP + 4-Amino-5-hydroxymethyl-2-methylpyrimidine diphosphate (R04509, EC 2.7.4.7). Catalysed by hydroxymethylpyrimidine/phosphomethylpyrimidine kinase: Mycsm_00450.
8) 4-Amino-5-hydroxymethyl-2-methylpyrimidine diphosphate + 2-(2-Carboxy-4-methylthiazol-5-yl)ethyl phosphate => Thiamin monophosphate. 4-Amino-5-hydroxymethyl-2-methylpyrimidine diphosphate + 2-(2-Carboxy-4-methylthiazol-5-yl)ethyl phosphate <=> Thiamin monophosphate + Diphosphate + CO2 (R10712, EC 2.5.1.3). Catalysed by thiamine-phosphate pyrophosphorylase: Mycsm_00429.
9) Thiamin monophosphate => Thiamin diphosphate. ATP + Thiamin monophosphate <=> ADP + Thiamin diphosphate (R00617, EC 2.7.4.16). Catalysed by thiamine-monophosphate kinase: Mycsm_02269.

Thiamine salvage pathway, HMP/HET => TMP (module M00899, partly present)
1) 5-(2-Hydroxyethyl)-4-methylthiazole => 4-Methyl-5-(2-phosphooxyethyl)thiazole. Reaction R04448. No gene is listed for this step.
2) New starting compound: 4-Amino-5-hydroxymethyl-2-methylpyrimidine => 4-Amino-2-methyl-5-(phosphooxymethyl)pyrimidine. ATP + 4-Amino-5-hydroxymethyl-2-methylpyrimidine <=> ADP + 4-Amino-2-methyl-5-(phosphooxymethyl)pyrimidine (R03471, EC 2.7.1.49). Catalysed by hydroxymethylpyrimidine/phosphomethylpyrimidine kinase: Mycsm_00450.
3) 4-Amino-2-methyl-5-(phosphooxymethyl)pyrimidine => 4-Amino-5-hydroxymethyl-2-methylpyrimidine diphosphate. Reaction R04509 (Mycsm_00450), as in step 7 of module M00895.
4) 4-Amino-5-hydroxymethyl-2-methylpyrimidine diphosphate + 4-Methyl-5-(2-phosphooxyethyl)thiazole => Thiamin monophosphate. 4-Amino-5-hydroxymethyl-2-methylpyrimidine diphosphate + 4-Methyl-5-(2-phosphooxyethyl)thiazole <=> Diphosphate + Thiamin monophosphate (R03223, EC 2.5.1.3). Catalysed by thiamine-phosphate pyrophosphorylase: Mycsm_00429.

Further reactions
- Thiamin monophosphate => Thiamine. Thiamin monophosphate + H2O <=> Thiamine + Orthophosphate (R02135, EC 3.1.3.100). Catalysed by ribosome biogenesis GTPase / thiamine phosphate phosphatase: Mycsm_01407.
- Thiamin diphosphate => Thiamin monophosphate. Thiamin diphosphate + H2O <=> Thiamin monophosphate + Orthophosphate (R00615, EC 3.6.1.-). Catalysed by ribosome biogenesis GTPase / thiamine phosphate phosphatase: Mycsm_01407.
- Thiamin diphosphate => Thiamin triphosphate. Thiamin diphosphate + ADP <=> Thiamin triphosphate + AMP (R11319, EC 2.7.4.3). Catalysed by adenylate kinase: Mycsm_01050, Mycsm_02022.
- Thiamine => 4-Amino-5-hydroxymethyl-2-methylpyrimidine + 5-(2-Hydroxyethyl)-4-methylthiazole. Thiamine + H2O <=> 4-Amino-5-hydroxymethyl-2-methylpyrimidine + 5-(2-Hydroxyethyl)-4-methylthiazole + H+ (R02133, EC 3.5.99.2). Catalysed by thiaminase (transcriptional activator TenA): Mycsm_00836.
- N-Formyl-4-amino-5-aminomethyl-2-methylpyrimidine => 4-Amino-5-aminomethyl-2-methylpyrimidine. N-Formyl-4-amino-5-aminomethyl-2-methylpyrimidine + H2O <=> 4-Amino-5-aminomethyl-2-methylpyrimidine + Formate (R11313, EC 3.5.1.-). Catalysed by formylaminopyrimidine deformylase / aminopyrimidine aminohydrolase: Mycsm_00837.
- 4-Amino-5-aminomethyl-2-methylpyrimidine => 4-Amino-5-hydroxymethyl-2-methylpyrimidine. 4-Amino-5-aminomethyl-2-methylpyrimidine + H2O <=> 4-Amino-5-hydroxymethyl-2-methylpyrimidine + Ammonia (R09993, EC 3.5.99.2, 3.5.99.-). Catalysed by thiaminase (transcriptional activator TenA): Mycsm_00836; formylaminopyrimidine deformylase / aminopyrimidine aminohydrolase: Mycsm_00837.
- D-Glyceraldehyde 3-phosphate + Pyruvate => 1-Deoxy-D-xylulose 5-phosphate. Pyruvate + D-Glyceraldehyde 3-phosphate <=> 1-Deoxy-D-xylulose 5-phosphate + CO2 (R05636, EC 2.2.1.7). Catalysed by 1-deoxy-D-xylulose-5-phosphate synthase: Mycsm_02627.
- [Enzyme]-cysteine + L-Cysteine => [Enzyme]-S-sulfanylcysteine. [Enzyme]-cysteine + L-Cysteine <=> [Enzyme]-S-sulfanylcysteine + L-Alanine (R07460, EC 2.8.1.7). Catalysed by cysteine desulfurase: Mycsm_02212.
